Path2Models BMID000000141790: Nicotinate and nicotinamide metabolism
Organism: Halomicrobium mukohataei (strain ATCC 700874 / DSM 12286 / JCM 9738 / NCIMB 13541)
15 reactions and 20 genes.
The model assigns no subsystems; reactions are grouped by the KEGG pathway of their KEGG reaction, so a group may be only a fragment of its pathway. Arrows are two-way because the pipeline did not curate directions.

1. L-aspartate:oxygen oxidoreductase (MNXR55085_i), EC 1.4.3.16
   H(+) + hydrogen peroxide + Iminoaspartate ⇌ dioxygen + L-aspartate(1-)  (intracellular)
   Genes: HMUK_RS07125 [Hmuk_1496] or MetaCyc_GCKD_1521_MONOMER
   KEGG R00481

2. L-aspartate:NADP+ oxidoreductase (deaminating) (MNXR60407_i), EC 1.4.1.21
   H(+) + H(+) + Iminoaspartate + NADPH ⇌ L-aspartate(1-) + NADP(+)  (intracellular)
   Genes: HMUK_RS07125 [Hmuk_1496]
   KEGG R07407

3. L-aspartate:NAD+ oxidoreductase (deaminating) (MNXR55081_i), EC 1.4.1.21
   H(+) + H(+) + NADH(2-) + Iminoaspartate ⇌ L-aspartate(1-) + NAD(+)  (intracellular)
   Genes: HMUK_RS07125 [Hmuk_1496]
   KEGG R07410

4. deamido-NAD+:ammonia ligase (AMP-forming) (MNXR3769_i), EC 6.3.1.5, 6.3.5.1
   H(+) + diphosphate(3-) + AMP + NAD(+) ⇌ NH4(+) + ATP + deamido-NAD(2-)  (intracellular)
   Genes: HMUK_RS05540 [Hmuk_1161] or MetaCyc_GCKD_1185_MONOMER or MetaCyc_GCKD_1192_MONOMER
   KEGG R00189

5. ATP:nicotinamide-nucleotide adenylyltransferase (MNXR3836_i), EC 2.7.7.1, 2.7.7.18
   H(+) + nicotinate beta-D-ribonucleotide + ATP ⇌ diphosphate(3-) + deamido-NAD(2-)  (intracellular)
   Genes: HMUK_RS15490 [Hmuk_3200]
   KEGG R03005

6. Deamido-NAD+:L-glutamine amido-ligase (AMP-forming) (MNXR33034_i), EC 6.3.1.5, 6.3.5.1
   H2O + ATP + deamido-NAD(2-) + L-glutamine zwitterion ⇌ H(+) + diphosphate(3-) + AMP + NAD(+) + L-glutamate  (intracellular)
   Genes: HMUK_RS05540 [Hmuk_1161] or MetaCyc_GCKD_1185_MONOMER
   KEGG R00257

7. ATP:nicotinamide-nucleotide adenylyltransferase (MNXR3827_i), EC 2.7.7.1, 2.7.7.18
   H(+) + ATP + beta-nicotinamide D-ribonucleotide ⇌ diphosphate(3-) + NAD(+)  (intracellular)
   Genes: HMUK_RS15490 [Hmuk_3200] or MetaCyc_GCKD_3257_MONOMER
   KEGG R00137

8. ATP:NAD+ 2'-phosphotransferase (MNXR3759_i), EC 2.7.1.23
   H(+) + NADP(+) + ADP ⇌ ATP + NAD(+)  (intracellular)
   Genes: HMUK_RS07935 [Hmuk_1662] or HMUK_RS14980 [Hmuk_3092] or MetaCyc_GCKD_2380_MONOMER or MetaCyc_GCKD_3149_MONOMER or MetaCyc_GCKD_1689_MONOMER
   KEGG R00104

9. NADPH:NAD+ oxidoreductase (MNXR3771_i), EC 1.6.1.1, 1.6.1.2
   NADPH + NAD(+) ⇌ NADH(2-) + NADP(+)  (intracellular)
   Genes: HMUK_RS07935 [Hmuk_1662] or HMUK_RS14980 [Hmuk_3092]
   KEGG R00112

10. NAD+ phosphohydrolase (MNXR3745_i), EC 3.6.1.22, 3.6.1.9, 6.5.1.2
   H2O + NAD(+) ⇌ 2 H(+) + AMP + beta-nicotinamide D-ribonucleotide  (intracellular)
   Genes: MetaCyc_GCKD_3118_MONOMER
   KEGG R00103

11. Nicotinamide ribonucleotide phosphohydrolase (MNXR15016_i), EC 3.1.3.5
   H2O + beta-nicotinamide D-ribonucleotide ⇌ beta-nicotinamide D-riboside + phosphate  (intracellular)
   Genes: surE [Hmuk_2355]
   KEGG R02323

12. Nicotinate-nucleotide:pyrophosphate phosphoribosyltransferase (carboxylating) (MNXR55770_i), EC 2.4.2.19
   2 H(+) + 5-phosphoribosyl diphosphate + quinolinate(2-) ⇌ diphosphate(3-) + CO(2) + nicotinate beta-D-ribonucleotide  (intracellular)
   Genes: nadC [Hmuk_1495] or MetaCyc_GCKD_1520_MONOMER
   KEGG R03348

13. Nicotinate D-ribonucleotide phosphohydrolase (MNXR3870_i), EC 3.1.3.5
   nicotinate beta-D-ribonucleotide + H2O ⇌ beta-D-ribosylnicotinate + phosphate  (intracellular)
   Genes: surE [Hmuk_2355]
   KEGG R03346

14. Nicotinate D-ribonucleotide:diphosphate phosphoribosyltransferase (MNXR55749_i), EC 2.4.2.11
   H(+) + nicotinate + 5-phosphoribosyl diphosphate ⇌ diphosphate(3-) + nicotinate beta-D-ribonucleotide  (intracellular)
   Genes: HMUK_RS01200 [Hmuk_0260] or MetaCyc_GCKD_262_MONOMER
   KEGG R01724

15. glycerone phosphate:iminosuccinate alkyltransferase (cyclizing) (MNXR55871_i), EC 2.5.1.72
   Iminoaspartate + glycerone phosphate ⇌ 2 H2O + quinolinate(2-) + phosphate  (intracellular)
   Genes: nadA [Hmuk_1497] or MetaCyc_GCKD_1522_MONOMER
   KEGG R04292